GCA_000012845.1 (dienerlab/2026_strain_course): PWY-8072
Organism: an organism or community that the file does not name
6 reactions and 3 genes.

1. alanine racemase (rxn00283_c0), EC 5.1.1.10, 5.1.1.1
   L-Alanine <=> D-Alanine  (cytosol)
   Genes: CP000140_1_2111 or CP000140_1_3416 or CP000140_1_997

2. glutamine racemase (rxn00417_c0), EC 5.1.1.10, 5.1.1.1
   L-Glutamine <=> D-Glutamine  (cytosol)
   Genes: CP000140_1_2111 or CP000140_1_3416 or CP000140_1_997

3. serine racemase (rxn00425_c0), EC 5.1.1.10, 5.1.1.1
   L-Serine <=> D-Serine  (cytosol)
   Genes: CP000140_1_2111 or CP000140_1_3416 or CP000140_1_997

4. ornithine racemase (rxn00472_c0), EC 5.1.1.10, 5.1.1.1
   Ornithine <=> D-Ornithine  (cytosol)
   Genes: CP000140_1_2111 or CP000140_1_3416 or CP000140_1_997

5. 2-Amino-3-mercaptopropionic acid racemase (rxn00652_c0), EC 5.1.1.10, 5.1.1.1
   L-Cysteine <=> D-Cysteine  (cytosol)
   Genes: CP000140_1_2111 or CP000140_1_3416 or CP000140_1_997

6. amino-acid racemase (rxn05955_c0), EC 5.1.1.10, 5.1.1.1
   L-Amino acid <=> D-Amino acid  (cytosol)
   Genes: CP000140_1_2111 or CP000140_1_3416 or CP000140_1_997

Genes: CP000140_1_2111, CP000140_1_3416, CP000140_1_997